One subsystem of 1217716.3 (emmamglass/ProbioticsAndWomensHealth), a genome-scale metabolic model of Acinetobacter ursingii NIPH 706: 79 reactions and 106 genes.
The model file names no subsystems; reactions are grouped by the subsystem or pathway that their identifiers have in BiGG, VMH, KEGG or MetaCyc, so a group may be only a fragment of its pathway.
Gene identifiers with a prefix, such as aug:URS_1111, appear to be sequence matches in KEGG and can belong to other species.

1. Diphosphate 5-Phospho-Alpha-D-Ribosyltransferase, EC 2.4.2.22, 2.4.2.7, 2.4.2.8
   Guanine + PRPP → GMP + PPi + H+  (cytosol)
   Genes: aug:URS_1111 or aug:URS_2065 or aug:URS_0534 or syf:Synpcc7942_2454

2. Guanylate Kinase, EC 2.7.4.8
   ATP + H+ + GMP ⇌ ADP + GDP  (cytosol)
   Genes: aac:Aaci_0066 or aug:URS_0687

3. 5'-AMP nucleotidase, EC 3.1.3.5
   H2O + GMP ⇌ Phosphate + Guanosine  (cytosol)
   Genes: aug:URS_2882 or pta:HPL003_13655 or npp:PP1Y_Mpl3617 or aug:URS_3036 or bih:BIP78_1623

4. Sulfate Adenylyltransferase, EC 2.7.7.4
   PPi + APS → Sulfate + ATP  (cytosol)
   Genes: arm:ART_2278 or aug:URS_1944 or nio:NITINOP_1277 or tpty:NCTC11468_00916 or mno:Mnod_1799 or met:M446_5479 or sno:Snov_3279 or aug:URS_1945 or thal:A1OE_1320 or alus:STSP2_00020

5. Adp-Ribose Pyrophosphatase, EC 3.6.1.-, 3.6.1.13, 3.6.1.21
   ADPribose + H2O → ribose-5-phosphate + AMP + 2 H+  (cytosol)
   Genes: far:ABE41_012230 or bwh:A9C19_09155 or aug:URS_0743 or dew:DGWBC_1308

6. 2',3'-Cyclic GMP 3'-nucleotidohydrolase, EC 3.1.4.16
   2',3'-Cyclic GMP + H2O ⇌ Gp + H+  (cytosol)
   Genes: ova:OBV_40530

7. 3'-nucleotidase (GMP), EC 3.1.3.6
   H2O + Gp → Guanosine + Phosphate  (cytosol)
   Genes: ova:OBV_40530

8. 2',3'-Cyclic AMP 3'-nucleotidohydrolase, EC 3.1.4.16
   2',3'-Cyclic AMP + H2O ⇌ 3'-AMP + H+  (cytosol)
   Genes: ova:OBV_40530

9. 3'-Adenosine monophosphate phosphohydrolase, EC 3.1.3.6
   H2O + 3'-AMP → Adenosine + Phosphate  (cytosol)
   Genes: ova:OBV_40530

10. Adenosine Deaminase, EC 3.5.4.4
   H2O + H+ + Adenosine ⇌ NH3 + Inosine  (cytosol)
   Genes: aug:URS_0193

11. 5'-AMP nucleotidase, EC 3.1.3.5, 3.1.3.99
   H2O + IMP ⇌ Inosine + Phosphate  (cytosol)
   Genes: aug:URS_2882 or pta:HPL003_13655 or npp:PP1Y_Mpl3617 or aug:URS_3036 or bih:BIP78_1623

12. Purine Nucleoside Phosphorylase, EC 2.4.2.1
   Phosphate + Adenosine ⇌ Adenine + Ribose 1-phosphate  (cytosol)
   Genes: aug:URS_1405

13. ADENPRIBOSYLTRAN-RXN, EC 2.4.2.7, 2.4.2.8
   Adenine + PRPP → AMP + PPi + H+  (cytosol)
   Genes: aug:URS_1111 or aug:URS_2065 or syf:Synpcc7942_2454

14. Adenine aminohydrolase, EC 3.5.4.2
   H2O + H+ + Adenine ⇌ NH3 + HYXN  (cytosol)
   Genes: bcn:Bcen_0541 or aug:URS_2332

15. Hypoxanthine Phosphoribosyltransferase, EC 2.4.2.8
   HYXN + PRPP → IMP + PPi + H+  (cytosol)
   Genes: aug:URS_1111

16. IMP dehydrogenase, EC 1.1.1.205
   H2O + NAD + IMP ⇌ NADH + H+ + XMP  (cytosol)
   Genes: pho:PH0307 or cau:Caur_0616 or aug:URS_0944

17. Gmp Synthetase, EC 6.3.4.1, 6.3.5.2
   ATP + NH3 + XMP → PPi + AMP + 3 H+ + GMP  (cytosol)
   Genes: aug:URS_2612 or lgu:LG3211_3129 or aci:ACIAD0151

18. GMP synthase, EC 6.3.5.2
   H2O + ATP + L-Glutamine + XMP → PPi + AMP + L-Glutamate + 3 H+ + GMP  (cytosol)
   Genes: aug:URS_2612 or lgu:LG3211_3129 or aci:ACIAD0151

19. Xanthosine 5'-Phosphate Phosphohydrolase, EC 3.1.3.5
   H2O + XMP → Xanthosine + Phosphate  (cytosol)
   Genes: aug:URS_2882 or pta:HPL003_13655 or npp:PP1Y_Mpl3617 or aug:URS_3036 or bih:BIP78_1623

20. ADENYLOSUCCINATE-SYNTHASE-RXN, EC 6.3.4.4
   GTP + L-Aspartate + IMP → Phosphate + GDP + 2 H+ + Adenylosuccinate  (cytosol)
   Genes: aug:URS_2342

21. 6-N-(1,2-dicarboxyethyl)AMP AMP-lyase, EC 4.3.2.2
   Adenylosuccinate ⇌ AMP + Fumarate  (cytosol)
   Genes: aug:URS_3044

22. 6-N-(1,2-Dicarboxyethyl)Amp Amp-Lyase, EC 4.3.2.2
   SAICAR ⇌ Fumarate + AICAR  (cytosol)
   Genes: aug:URS_3044

23. 10-Formyltetrahydrofolate:5'-phosphoribosyl-5-amino-4-, EC 2.1.2.3
   10-Formyltetrahydrofolate + AICAR ⇌ FAICAR + Tetrahydrofolate  (cytosol)
   Genes: aug:URS_2521

24. Phosphoribosylglycinamide Formyltransferase, EC 2.1.2.2
   10-Formyltetrahydrofolate + GAR ⇌ H+ + Tetrahydrofolate + N-Formyl-GAR  (cytosol)
   Genes: aug:URS_0123 or aug:URS_2413

25. Phosphoribosylformylglycinamidine Synthase, EC 6.3.5.3
   H2O + ATP + L-Glutamine + N-Formyl-GAR → 5'-Phosphoribosylformylglycinamidine + ADP + Phosphate + L-Glutamate + H+  (cytosol)
   Genes: aug:URS_2363

26. Phosphoribosylformylglycinamidine Cyclo-Ligase, EC 6.3.3.1
   ATP + 5'-Phosphoribosylformylglycinamidine ⇌ ADP + Phosphate + H+ + AIR  (cytosol)
   Genes: aug:URS_0122

27. 5-Amino-1-(5-Phospho-D-Ribosyl)Imidazole:Carbon-Dioxide Ligase (Adp-Forming), EC 6.3.4.18
   AIR + ATP + H2CO3 → 5-phosphoribosyl-5-carboxyaminoimidazole + ADP + Phosphate + 2 H+  (cytosol)
   Genes: aug:URS_1098

28. IMP 1,2-hydrolase (decyclizing), EC 2.1.2.3, 3.5.4.10
   FAICAR → H2O + IMP  (cytosol)
   Genes: aug:URS_2521

29. Hypoxanthine:Nad+ Oxidoreductase, EC 1.17.1.4
   H2O + NAD + HYXN ⇌ NADH + H+ + XAN  (cytosol)
   Genes: aug:URS_2256 or aug:URS_2257

30. Xmp:Pyrophosphate Phosphoribosyltransferase, EC 2.4.2.22, 2.4.2.8
   XAN + PRPP → XMP + PPi + H+  (cytosol)
   Genes: aug:URS_1111 or aug:URS_0534

31. Xanthine Dehydrogenase, EC 1.1.1.204, 1.17.1.4
   H2O + NAD + XAN ⇌ NADH + H+ + Urate  (cytosol)
   Genes: aug:URS_2256 or aug:URS_2257

32. Urate,Nadh:Oxygen Oxidoreductase (5-Hydroxyisourate Forming), EC 1.14.13.113
   O2 + Urate + NADH + H+ → 5-Hydroxyisourate + H2O + NAD  (cytosol)
   Genes: kgy:EHF36_08190 or acw:A0J50_18335 or aci:ACIAD3540 or lyt:DWG18_13770

33. Hydroxyisourate Hydrolase, EC 3.5.2.17
   H2O + 5-Hydroxyisourate ⇌ H+ + 5-Hydroxy-2-oxo-4-ureido-2,5-dihydro-1H-imidazole-5-carboxylate  (cytosol)
   Genes: aug:URS_3285 or aug:URS_0977

34. Allantoin Synthetase, EC 4.1.1.-
   5-Hydroxy-2-oxo-4-ureido-2,5-dihydro-1H-imidazole-5-carboxylate + H+ → Allantoin + CO2  (cytosol)
   Genes: aug:URS_0976

35. Xanthosine:Orthophosphate Ribosyltransferase, EC 2.4.2.-, 2.4.2.1
   XAN + Ribose 1-phosphate → Phosphate + Xanthosine  (cytosol)
   Genes: aug:URS_1405

36. Inosine:Phosphate Alpha-D-Ribosyltransferase, EC 2.4.2.1, 2.4.2.15
   HYXN + Ribose 1-phosphate → Phosphate + Inosine  (cytosol)
   Genes: aug:URS_1405

37. Purine Nucleoside Phosphorylase, EC 2.4.2.1, 2.4.2.15
   Guanine + Ribose 1-phosphate → Phosphate + Guanosine  (cytosol)
   Genes: aug:URS_1405

38. 3.6.4.9-RXN, EC 3.6.1.15, 3.6.1.3, 3.6.1.5
   H2O + ATP → ADP + Phosphate + H+  (cytosol)
   Genes: gps:C427_1952 or aug:URS_0043 or asol:BEN76_14245 or emu:EMQU_1886 or hco:LOKO_01610 or aft:BBF96_01750 or pali:A3K91_0149

39. Adenylate Cyclase, Nucleus, EC 4.6.1.1
   ATP → cAMP + PPi + H+  (cytosol)
   Genes: rpon:G3256_03585 or rca:Rcas_2253 or dfe:Dfer_0962 or sok:D0B54_20820 or lep:Lepto7376_4199 or mmic:RN08_1798 or pser:ABRG53_0221 or rhl:LPU83_pLPU83d0820 or len:LEP3755_10520 or rrs:RoseRS_2694 or mtun:MTUNDRAET4_0115 or meso:BSQ44_06400 or aug:URS_2655 or oac:Oscil6304_3613 or bof:FQV39_14950 or dat:HRM2_24460 or arp:NIES39_E02730

40. Adenosine 3',5'-Phosphate 5'-Nucleotidohydrolase, Nucleus, EC 3.1.4.17, 3.1.4.53
   H2O + cAMP → AMP + H+  (cytosol)
   Genes: mfc:BRM9_1114 or ccoh:SAMEA4530647_0482 or aug:URS_0744 or aba:Acid345_4744

41. Guanylate Cyclase, Nucleus, EC 4.6.1.1, 4.6.1.2
   GTP → cGMP + PPi + H+  (cytosol)
   Genes: rpon:G3256_03585 or rca:Rcas_2253 or dfe:Dfer_0962 or sok:D0B54_20820 or lep:Lepto7376_4199 or mmic:RN08_1798 or pser:ABRG53_0221 or rhl:LPU83_pLPU83d0820 or len:LEP3755_10520 or rrs:RoseRS_2694 or mtun:MTUNDRAET4_0115 or meso:BSQ44_06400 or aug:URS_2655 or oac:Oscil6304_3613 or bof:FQV39_14950 or dat:HRM2_24460 or arp:NIES39_E02730

42. 2'-Deoxyguanosine 5'-diphosphate:oxidized-thioredoxin, EC 1.17.4.1
   GDP + trdrd ⇌ dGDP + H2O + trdox  (cytosol)
   Genes: aug:URS_0186 or aug:URS_0184

43. Dgmp Phosphotransferase, EC 2.7.4.12, 2.7.4.8
   dGMP + ATP + H+ ⇌ ADP + dGDP  (cytosol)
   Genes: aac:Aaci_0066 or aug:URS_0687

44. Dgdp Phosphotransferase, EC 2.7.4.6
   ATP + dGDP ⇌ ADP + dGTP  (cytosol)
   Genes: aug:URS_0395

45. 2'-Deoxyguanosine 5'-triphosphate diphosphohydrolase, EC 3.6.1.-, 3.6.1.19
   dGTP + H2O → PPi + 2 H+ + dGMP  (cytosol)
   Genes: cst:CLOST_0588 or aug:URS_1569

46. 2'-Deoxyguanosine 5'-monophosphate phosphohydrolase, EC 3.1.3.5
   H2O + dGMP → Deoxyguanosine + Phosphate  (cytosol)
   Genes: aug:URS_2882 or pta:HPL003_13655 or npp:PP1Y_Mpl3617 or aug:URS_3036 or bih:BIP78_1623

47. dGTP triphosphohydrolase, EC 3.1.5.1
   H2O + dGTP ⇌ Deoxyguanosine + H+ + Triphosphate  (cytosol)
   Genes: aug:URS_3174

48. 2'-Deoxyadenosine 5'-diphosphate:oxidized-thioredoxin, EC 1.17.4.1
   ADP + trdrd ⇌ dADP + H2O + trdox  (cytosol)
   Genes: aug:URS_0186 or aug:URS_0184

49. Atp:Damp Phosphotransferase, EC 2.7.4.11, 2.7.4.3
   dAMP + ATP + H+ ⇌ ADP + dADP  (cytosol)
   Genes: aug:URS_1982

50. Dadp Phosphotransferase, EC 2.7.4.6
   ATP + dADP ⇌ ADP + dATP  (cytosol)
   Genes: aug:URS_0395

51. Adenylokinase, EC 2.7.4.3
   ATP + AMP + H+ ⇌ 2 ADP  (cytosol)
   Genes: aug:URS_1982

52. 1-(5'-Phosphoribosyl)-5-Amino-4-Imidazolecarboxamide:Pyrophosphate Phosphoribosyltransferase, EC 2.4.2.7
   5-Amino-4-imidazolecarboxyamide + PRPP → AICAR + PPi + H+  (cytosol)
   Genes: aug:URS_2065 or syf:Synpcc7942_2454

53. Gtp Diphosphokinase, EC 2.7.6.5
   ATP + GTP ⇌ AMP + 2 H+ + Guanosine 5'-triphosphate,3'-diphosphate  (cytosol)
   Genes: agu:AS4_20120 or aug:URS_0689 or aug:URS_1589

54. Guanosine-5'-Triphosphate,3'-Diphosphate Pyrophosphatase, EC 3.6.1.11, 3.6.1.40
   Guanosine 5'-triphosphate,3'-diphosphate + H2O → Guanosine 3',5'-bis(diphosphate) + Phosphate + H+  (cytosol)
   Genes: aug:URS_0250 or tid:Thein_0147 or tav:G4V39_10830

55. Guanosine-3',5'-bis(diphosphate) 3'-pyrophosphohydrolase, EC 3.1.7.2
   H2O + Guanosine 3',5'-bis(diphosphate) → PPi + GDP  (cytosol)
   Genes: agu:AS4_20120 or aug:URS_0689

56. 5'-Nucleotidase, EC 3.1.3.5
   H2O + AMP → Phosphate + Adenosine  (cytosol)
   Genes: aug:URS_2882 or pta:HPL003_13655 or npp:PP1Y_Mpl3617 or aug:URS_3036 or bih:BIP78_1623

57. 2'-Deoxyadenosine 5'-monophosphate phosphohydrolase, EC 3.1.3.5
   H2O + dAMP → Deoxyadenosine + Phosphate  (cytosol)
   Genes: aug:URS_2882 or pta:HPL003_13655 or npp:PP1Y_Mpl3617 or aug:URS_3036 or bih:BIP78_1623

58. Deoxyadenosine Aminohydrolase, EC 3.5.4.4
   H2O + H+ + Deoxyadenosine ⇌ Deoxyinosine + NH3  (cytosol)
   Genes: aug:URS_0193

59. Adenylylsulfate Kinase, EC 2.7.1.25
   ATP + APS ⇌ ADP + 3-phosphoadenylylsulfate + H+  (cytosol)
   Genes: nio:NITINOP_1277 or sno:Snov_3279 or thal:A1OE_1320 or alus:STSP2_00020

60. Guanine Deaminase, EC 3.5.4.3
   H2O + H+ + Guanine → NH3 + XAN  (cytosol)
   Genes: bse:Bsel_0248 or aug:URS_1109

61. 5-carboxyamino-1-(5-phospho-D-ribosyl)imidazole carboxymutase, EC 5.4.99.18
   5'-Phosphoribosyl-4-carboxy-5-aminoimidazole → 5-phosphoribosyl-5-carboxyaminoimidazole + H+  (cytosol)
   Genes: aug:URS_1099

62. XTP pyrophosphohydrolase, EC 3.6.1.-, 3.6.1.19, 3.6.1.66
   XTP + H2O → PPi + 2 H+ + XMP  (cytosol)
   Genes: cst:CLOST_0588 or aug:URS_1569

63. GTP diphosphohydrolase (diphosphate-forming), EC 3.6.1.19, 3.6.1.8
   H2O + GTP → PPi + 2 H+ + GMP  (cytosol)
   Genes: cst:CLOST_0588 or hco:LOKO_01610 or pali:A3K91_0149 or aug:URS_1569

64. APS:ATP adenylyltransferase, EC 2.7.7.53
   ATP + APS → Sulfate + H+ + AppppA  (cytosol)
   Genes: mmal:CKJ54_13250 or tgy:X802_03420

65. Bis(5'-Nucleosyl)-Tetraphosphatase (Symmetrical), EC 3.6.1.41
   AppppA + H2O ⇌ 2 ADP  (cytosol)
   Genes: aug:URS_0502

66. ADP:ATP adenylyltransferase, EC 2.7.7.53
   ATP + ADP → Phosphate + H+ + AppppA  (cytosol)
   Genes: mmal:CKJ54_13250 or tgy:X802_03420

67. ATP Pyrophosphatase, EC 3.6.1.8
   H2O + ATP → PPi + AMP + 2 H+  (cytosol)
   Genes: hco:LOKO_01610 or pali:A3K91_0149

68. Allantoinase, EC 3.5.2.5
   (S)-(+)-allantoin + H2O → H+ + Allantoate  (cytosol)
   Genes: aug:URS_0975

69. Allantoate Amidinohydrolase, EC 3.5.3.4
   Allantoate + H2O ⇌ Ureidoglycolate + Urea  (cytosol)
   Genes: aug:URS_0983

70. Ureidoglycolase, EC 4.3.2.3
   Ureidoglycolate ⇌ Glyoxalate + Urea  (cytosol)
   Genes: aug:URS_0984

71. Phosphoribosylaminoimidazole-Succinocarboxamide Synthetase, EC 6.3.2.6
   ATP + L-Aspartate + 5'-Phosphoribosyl-4-carboxy-5-aminoimidazole → ADP + Phosphate + 2 H+ + SAICAR  (cytosol)
   Genes: aug:URS_1034

72. Glutamine Ribosylpyrophosphate 5-Phosphate Amidotransferase, EC 2.4.2.14
   H2O + L-Glutamine + PRPP → 5-Phosphoribosylamine + PPi + L-Glutamate + H+  (cytosol)
   Genes: aug:URS_2994

73. Phosphoribosylglycinamide Synthetase, EC 6.3.4.13
   ATP + Glycine + 5-Phosphoribosylamine → ADP + Phosphate + H+ + GAR  (cytosol)
   Genes: aug:URS_2520

74. ATP:IDP phosphotransferase, EC 2.7.4.6
   ATP + IDP ⇌ ADP + ITP  (cytosol)
   Genes: aug:URS_0395

75. Inosine 5'-triphosphate pyrophosphohydrolase, EC 3.6.1.-, 3.6.1.19, 3.6.1.8
   H2O + ITP → PPi + 2 H+ + IMP  (cytosol)
   Genes: cst:CLOST_0588 or hco:LOKO_01610 or pali:A3K91_0149 or aug:URS_1569

76. ATP:ADP phosphatransferase
   →
   Genes: aug:URS_0395 Closed in the default model.

77. Gdp Phosphotransferase, EC 2.7.4.6
   ATP + GDP ⇌ ADP + GTP  (cytosol)
   Genes: aug:URS_0395

78. Atp:Didp Phosphotransferase, EC 2.7.4.6
   dIDP + ATP ⇌ dITP + ADP  (cytosol)
   Genes: aug:URS_0395

79. 2'-Deoxyinosine-5'-triphosphate pyrophosphohydrolase, EC 3.6.1.-, 3.6.1.19
   dITP + H2O → dIMP + PPi + 2 H+  (cytosol)
   Genes: cst:CLOST_0588 or aug:URS_1569

Subsystem: Purine metabolism